methanol and methylamine oxidation to formaldehyde in an organism or community that the file does not name
Subsystem of Prokaryote_Universal (emmamglass/reconstructor), a genome-scale metabolic model of an organism or community that the file does not name. It holds 5 reactions.
The model file names no subsystems; reactions are grouped by the subsystem or pathway that their identifiers have in BiGG, VMH, KEGG or MetaCyc, so a group may be only a fragment of its pathway.

1. amine dehydrogenase, EC 1.4.9.1
   H2O + Methanamine + Oxidized-Amicyanins ⇌ NH3 + Formaldehyde + 2 H+ + Reduced-Amicyanins  (cytosol)

2. amine dehydrogenase, EC 1.4.9.1
   H2O + Methanamine + Oxidized-Amicyanins ⇌ NH3 + Formaldehyde + 2 H+ + Reduced-Amicyanins  (cytosol)

3. methanol dehydrogenase (cytochrome c), EC 1.1.2.7, 1.1.2.e
   Methanol + 2 Cytochromes-CL-Ox ⇌ Formaldehyde + 2 H+ + 2 Cytochromes-CL-Red  (cytosol)

4. methanol dehydrogenase (cytochrome c), EC 1.1.2.7, 1.1.2.e
   Methanol + 2 Cytochromes-CL-Ox ⇌ Formaldehyde + 2 H+ + 2 Cytochromes-CL-Red  (cytosol)

5. rxn45002_c, EC 1.4.9.1
   H2O + Methanamine + 2 Oxidized-Amicyanins ⇌ NH3 + Formaldehyde + 2 H+ + 2 Reduced-Amicyanins  (cytosol)